Lipid Metabolism in an organism or community that the file does not name
Subsystem of 709_or_mb1_mdr_rdr_dp_mb2_lib_bz_fix (emmaatlls/git_repository_emma), a genome-scale metabolic model of an organism or community that the file does not name. It holds 5 reactions and 4 genes.
The model file names no subsystems; reactions are grouped by the subsystem or pathway that their identifiers have in BiGG, VMH, KEGG or MetaCyc, so a group may be only a fragment of its pathway.

reaction | equation | compartment | EC | gene rule | PMID
Glycerophosphodiester phosphodiesterase (Glycerophosphocholine) | Sn-Glycero-3-phosphocholine + H2O -> Choline + Glycerol 3-phosphate + H+ | extracellular space | - | BFONLB_01156 or BFONLB_03238 or BFONLB_05281 | -
Glycerophosphodiester phosphodiesterase (Glycerophosphoethanolamine) | Glycerophosphoglycerol + H2O -> Glycerol 3-phosphate + Glycerol + H+ | extracellular space | - | BFONLB_01156 or BFONLB_03238 or BFONLB_05281 | -
Glycerophosphodiester phosphodiesterase (Glycerophosphoserine) | Glycerophosphoserine + H2O -> Glycerol 3-phosphate + H+ + L-Serine | extracellular space | - | BFONLB_01156 or BFONLB_03238 or BFONLB_05281 | -
Glycerophosphodiester phosphodiesterase (Glycerophosphoglycerol) | Glycerophosphoglycerol [extracellular space] + H2O [cytosol] -> Glycerol 3-phosphate [cytosol] + Glycerol [cytosol] + H+ [cytosol] | several | - | BFONLB_01156 or BFONLB_03238 or BFONLB_05281 | -
Glycerol kinase (reversible) | ATP + Glycerol -> ADP + Glycerol 3-phosphate + H+ | cytosol | - | BFONLB_04821 | -